# Quorum sensing - Neisseria meningitidis alpha14 (cnl strain)
KEGG pathway nmi02024
Organism: Neisseria meningitidis alpha14 (cnl strain) (Prokaryotes > Bacteria > Betaproteobacteria > Neisseria)
Projected from a reference pathway through KEGG orthologs, so not all of it need apply to this organism.
Class: Cellular Processes > Cellular community - prokaryotes

Interactions and regulation (reference wiring, genes placed by orthology)
  Key: -> activation, -| inhibition, => induced expression, =| repressed expression, --- binding, -+- dissociation, ..> indirect effect, -/- lost interaction, ... state change.
  NMO_0190 [luxS] is linked to R-THMF (relation type not given)

Genes
  NMO_0190: autoinducer-2 production protein [K07173; EC 4.4.1.21]
  hfq (NMO_0639): putative host factor-I protein [K03666]
  trpE (NMO_0952): anthranilate synthase component I [K01657; EC 4.1.3.27]
  trpG (NMO_0865): anthranilate synthase component II [K01658; EC 4.1.3.27]
  aroG (NMO_1733): phospho-2-dehydro-3-deoxyheptonate aldolase [K01626; EC 2.5.1.54]
  NMO_1117: putative acyl-CoA ligase [K01897; EC 6.2.1.3]
  fadD (NMO_1365): long-chain-fatty-acid--CoA ligase [K01897; EC 6.2.1.3]
  NMO_1108: putative cation uptake regulator [K09823]
  ribA (NMO_1068): GTP cyclohydrolase II [K01497; EC 3.5.4.25]
  ribD (NMO_0361): diaminohydroxyphosphoribosylaminopyrimidine deaminase / phosphoribosylamino uracil reductase [K11752; EC 3.5.4.26, 1.1.1.193]
  mtrE (NMO_1530): probable outer membrane lipoprotein [K18139]
  NMO_0263: inner membrane protein OxaA [K03217]
  secE (NMO_1912): putative preprotein translocase SecE subunit [K03073]
  secG (NMO_0280): preprotein translocase SecG subunit [K03075]
  secY (NMO_1876): preprotein translocase SecY subunit [K03076]
  yajC (NMO_0491): preprotein translocase YajC subunit [K03210]
  secA (NMO_1356): preprotein translocase secA subunit [K03070; EC 7.4.2.8]
  pilA3 (NMO_1962): signal recognition particle protein [K03110]
  secB (NMO_0387): protein-export protein [K03071]
  ffh (NMO_1742): signal recognition particle protein [K03106; EC 3.6.5.4]
